Organism: Rattus norvegicus
Category: Metabolic

Summary:
A triglyceride (TG, triacylglycerol, TAG, or triacylglyceride) is an ester derived from glycerol and three fatty acids. Triglycerides are the main constituents of body fat in humans and other animals, as well as vegetable fat. They are also present in the blood to enable the bidirectional transference of adipose fat and blood glucose from the liver, and are a major component of human skin oils (Wikipedia). De novo biosynthesis of triglycerides is also known as the phosphatidic acid pathway, and it is mainly associated with the liver and adipose tissue. All membrane-localized enzymes are coloured dark green in the image. First, dihydroxyacetone phosphate (or glycerone phosphate) from glycolysis is used by the cytosolic enzyme glycerol-3-phosphate dehydrogenase [NAD(+)] to synthesize sn-glycerol 3-phosphate. Second, the mitochondrial outer membrane enzyme glycerol-3-phosphate acyltransferase esterifies an acyl-group to the sn-1 position of sn-glycerol 3-phosphate to form 1-acyl-sn-glycerol 3-phosphate (lysophosphatidic acid or LPA). The next three steps are localized to the endoplasmic reticulum membrane. The enzyme 1-acyl-sn-glycerol-3-phosphate acyltransferase converts LPA into phosphatidic acid (1,2-diacyl-sn-glycerol 3-phosphate) by esterifying an acyl-group to the sn-2 position of the glycerol backbone. Next, magnesium-dependent phosphatidate phosphatase catalyzes the conversion of phosphatidic acid into diacylglycerol. Last, the enzyme diacylglycerol O-acyltransferase synthesizes triacylglycerol from diacylglycerol and a fatty acyl-CoA.

Proteins:
Glycerol-3-phosphate dehydrogenase [NAD(+)] (Gpd1l, D3ZAP9); Glycerol-3-phosphate acyltransferase 2, mitochondrial (Gpat2, D3ZI76); 1-acylglycerol-3-phosphate O-acyltransferase 1; Lipin 2; Diacylglycerol O-acyltransferase 1 (Dgat1, Q9ERM3)

Metabolites:
Coenzyme A; DG(18:3(6Z,9Z,12Z)/20:0/0:0); Dihydroxyacetone phosphate; Eicosanoyl-CoA; Glycerol 3-phosphate; Hydrogen Ion; LPA(18:3(6Z,9Z,12Z)/0:0); NAD; NADH; Osbondoyl-CoA; PA(18:3(6Z,9Z,12Z)/20:0); Phosphate; TG(18:3(6Z,9Z,12Z)/20:0/22:5(4Z,7Z,10Z,13Z,16Z)); Water; gamma-Linolenoyl-CoA

Steps:
1. NADH + Dihydroxyacetone phosphate + Hydrogen Ion => NAD + Glycerol 3-phosphate; catalysed by Glycerol-3-phosphate dehydrogenase [NAD(+)], cytoplasmic (Gpd1l)
2. gamma-Linolenoyl-CoA + Glycerol 3-phosphate => Coenzyme A + LPA(18:3(6Z,9Z,12Z)/0:0); catalysed by Glycerol-3-phosphate acyltransferase 2, mitochondrial (Gpat2)
3. Transport: LPA(18:3(6Z,9Z,12Z)/0:0) [Mitochondrial Outer Membrane] => LPA(18:3(6Z,9Z,12Z)/0:0) [Endoplasmic Reticulum Membrane]
4. Eicosanoyl-CoA + LPA(18:3(6Z,9Z,12Z)/0:0) => Coenzyme A + PA(18:3(6Z,9Z,12Z)/20:0); catalysed by 1-acylglycerol-3-phosphate O-acyltransferase 1
5. Water + PA(18:3(6Z,9Z,12Z)/20:0) => DG(18:3(6Z,9Z,12Z)/20:0/0:0) + Phosphate; catalysed by Lipin 2
6. DG(18:3(6Z,9Z,12Z)/20:0/0:0) + Osbondoyl-CoA => TG(18:3(6Z,9Z,12Z)/20:0/22:5(4Z,7Z,10Z,13Z,16Z)) + Coenzyme A; catalysed by Diacylglycerol O-acyltransferase (Dgat1)

Linked pathways:
Glycolysis via Dihydroxyacetone phosphate

Pathway: De Novo Triacylglycerol Biosynthesis TG(18:3(6Z,9Z,12Z)/20:0/22:5(4Z,7Z,10Z,13Z,16Z)) (SMP0090953, PW091973)